Arginine biosynthesis - Aquimarina sp. AD1
KEGG pathway aqa00220
Organism: Aquimarina sp. AD1 (Prokaryotes > Bacteria > Bacteroidota > Aquimarina)
The steps and any description are KEGG's general ones. This genome's genes are matched to them by orthology.
Class: Metabolism > Amino acid metabolism

[Arginine biosynthesis, glutamate => acetylcitrulline => arginine (module M00845, partly present)]
Step 1: L-Glutamate => N-Acetyl-L-glutamate. Reaction R00259. No gene is listed for this step.
Step 2: N-Acetyl-L-glutamate => N-Acetyl-L-glutamate 5-phosphate. ATP + N-Acetyl-L-glutamate <=> ADP + N-Acetyl-L-glutamate 5-phosphate (R02649, EC 2.7.2.8). Catalysed by acetylglutamate kinase: argB (D1815_01110).
Step 3: N-Acetyl-L-glutamate 5-phosphate => N-Acetyl-L-glutamate 5-semialdehyde. N-Acetyl-L-glutamate 5-semialdehyde + Orthophosphate + NADP+ <=> N-Acetyl-L-glutamate 5-phosphate + NADPH + H+ (R03443, EC 1.2.1.38). Catalysed by N-acetyl-gamma-glutamyl-phosphate reductase: D1815_01080.
Step 4: N-Acetyl-L-glutamate 5-semialdehyde => N-Acetylornithine. N-Acetylornithine + 2-Oxoglutarate <=> N-Acetyl-L-glutamate 5-semialdehyde + L-Glutamate (R02283, EC 2.6.1.11). Catalysed by acetylornithine/N-succinyldiaminopimelate aminotransferase: D1815_00005, D1815_01090.
Step 5: N-Acetylornithine + Carbamoyl phosphate => N-Acetyl-L-citrulline. Reaction R07245. No gene is listed for this step.
Step 6: N-Acetyl-L-citrulline => L-Citrulline. N-Acetyl-L-citrulline + H2O <=> Acetate + L-Citrulline (R09107, EC 3.5.1.16). Catalysed by acetylornithine deacetylase: D1815_01115.
Step 7: L-Citrulline + L-Aspartate => N-(L-Arginino)succinate. ATP + L-Citrulline + L-Aspartate <=> AMP + Diphosphate + N-(L-Arginino)succinate (R01954, EC 6.3.4.5). Catalysed by argininosuccinate synthase: D1815_01075.
Step 8: N-(L-Arginino)succinate => L-Arginine + Fumarate. N-(L-Arginino)succinate <=> Fumarate + L-Arginine (R01086, EC 4.3.2.1). Catalysed by argininosuccinate lyase: argH (D1815_01120).

[Ornithine-ammonia cycle (module M00978, partly present)]
Step 1: Ammonia => L-Glutamine. ATP + L-Glutamate + Ammonia <=> ADP + Orthophosphate + L-Glutamine (R00253, EC 6.3.1.2). Catalysed by glutamine synthetase: D1815_11365, D1815_11370.
Step 2: L-Glutamine => Carbamoyl phosphate. 2 ATP + L-Glutamine + HCO3- + H2O <=> 2 ADP + Orthophosphate + L-Glutamate + Carbamoyl phosphate (R00575, EC 6.3.5.5). Catalysed by carbamoyl-phosphate synthase large subunit: D1815_00895; carbamoyl-phosphate synthase small subunit: D1815_11635.
Step 3: Carbamoyl phosphate => L-Citrulline. Reaction R01398. No gene is listed for this step.
Step 4: L-Citrulline => N-(L-Arginino)succinate. Reaction R01954 (D1815_01075), as in step 7 of module M00845.
Step 5: N-(L-Arginino)succinate => L-Arginine. Reaction R01086 (argH), as in step 8 of module M00845.
Step 6: L-Arginine => CO2 + Ammonia. Reaction R13308. No gene is listed for this step.

[Further reactions]
  N-Acetylornithine => L-Ornithine. N-Acetylornithine + H2O <=> Acetate + L-Ornithine (R00669, EC 3.5.1.16). Catalysed by acetylornithine deacetylase: D1815_01115.
  L-Arginine => L-Ornithine + Urea. L-Arginine + H2O <=> L-Ornithine + Urea (R00551, EC 3.5.3.1). Catalysed by arginase: D1815_00510.
  L-Glutamate <=> Ammonia. L-Glutamate + NADP+ + H2O <=> 2-Oxoglutarate + Ammonia + NADPH + H+ (R00248, EC 1.4.1.4). Catalysed by glutamate dehydrogenase (NADP+): D1815_17780.
  L-Glutamine => Ammonia. L-Glutamine + H2O <=> L-Glutamate + Ammonia (R00256, EC 3.5.1.2, 6.3.5.5). Catalysed by glutaminase: D1815_22045; carbamoyl-phosphate synthase large subunit: D1815_00895; carbamoyl-phosphate synthase small subunit: D1815_11635.
  2-Oxoglutarate => L-Glutamate. L-Aspartate + 2-Oxoglutarate <=> Oxaloacetate + L-Glutamate (R00355, EC 2.6.1.1). Catalysed by aspartate aminotransferase: D1815_11175, D1815_21760.
